AGORA 1.03 Trabulsiella guamensis ATCC 49490: Valine, leucine, and isoleucine metabolism
Organism: Trabulsiella guamensis ATCC 49490
27 reactions and 26 genes.

1. (R)-2,3-Dihydroxy-3-methylpentanoate:NADP+ oxidoreductase (23DHMPO)
   (R)-2,3-Dihydroxy-3-methylpentanoate + NADP+ <-> (R)-3-Hydroxy-3-methyl-2-oxopentanoate + H+ + NADPH  (cytosol)
   Genes: g.244739.CDS.3885 or g.244739.CDS.3885

2. (S)-2-Aceto-2-hydroxybutanoate isomerase (2AHBUTI)
   (S)-2-Aceto-2-hydroxybutanoate <-> (R)-3-Hydroxy-3-methyl-2-oxopentanoate  (cytosol)
   Genes: g.244739.CDS.3885 or g.244739.CDS.3885

3. dihydroxy-acid dehydratase (2,3-dihydroxy-3-methylbutanoate) (DHAD1), EC 4.2.1.9
   (R)-2,3-Dihydroxy-3-methylbutanoate -> 3-methyl-2-oxobutanoate + H2O  (cytosol)
   Genes: g.244739.CDS.3812 or g.244739.CDS.3358 or g.244739.CDS.4219

4. 3-methyl-2-oxobutanoate synthase (3MOBS)
   3-Carboxy-3-hydroxy-4-methylpentanoate + CoA + H+ <-> 3-methyl-2-oxobutanoate + Acetyl-CoA + H2O  (cytosol)
   Genes: g.244739.CDS.1075

5. 2-oxoisovalerate dehydrogenase (acylating; 3-methyl-2-oxobutanoate) (OIVD2), EC 1.2.1.25
   3-methyl-2-oxobutanoate + CoA + NAD+ -> CO2 + isobutyryl-CoA(4-) + NADH  (cytosol)

6. acyl-CoA dehydrogenase (Isobutiryl-CoA) (ACOADH2), EC 1.3.99.2
   2 isobutyryl-CoA(4-) + O2 -> 2 2-Methylprop-2-enoyl-CoA + 2 H2O  (cytosol)
   Genes: g.244739.CDS.1223

7. Valine Transaminase (VALTA), EC 2.6.1.42, 2.6.1.6
   2-Oxoglutarate + L-valine <-> 3-methyl-2-oxobutanoate + L-glutamate(1-)  (cytosol)
   Genes: g.244739.CDS.3518

8. Valine-pyruvate aminotransferase, reversible (VPAMTr), EC 2.6.1.66
   pyruvate + L-valine <-> 3-methyl-2-oxobutanoate + L-alanine  (cytosol)
   Genes: g.244739.CDS.3266

9. Isoleucine Transaminase (ILETA), EC 2.6.1.42
   2-Oxoglutarate + L-isoleucine <-> 3-methyl-2-oxopentanoate + L-glutamate(1-)  (cytosol)
   Genes: g.244739.CDS.3518

10. 2-oxoisovalerate dehydrogenase (acylating; 3-methyl-2-oxopentanoate) (OIVD3), EC 1.2.1, 1.2.1.25
   3-methyl-2-oxopentanoate + CoA + NAD+ -> 2-methylbutanoyl-CoA(4-) + CO2 + NADH  (cytosol)

11. (S)-2-methylbutanoyl-CoA:oxygen 2,3-oxidoreductase (ACOAD20), EC 1.3.99.2
   2 2-methylbutanoyl-CoA(4-) + O2 -> 2 2-methylcrotonoyl-CoA(4-) + 2 H2O  (cytosol)
   Genes: g.244739.CDS.1223

12. Leucine Transaminase (LEUTA), EC 2.6.1.42, 2.6.1.6, 2.6.1.67
   2-Oxoglutarate + L-leucine <-> 4-methyl-2-oxopentanoate + L-glutamate(1-)  (cytosol)
   Genes: g.244739.CDS.3518

13. 2-oxoisovalerate dehydrogenase (acylating; 4-methyl-2-oxopentaoate) (OIVD1r), EC 1.2.1, 1.2.1.25
   4-methyl-2-oxopentanoate + CoA + NAD+ <-> CO2 + Isovaleryl-CoA + NADH  (cytosol)
   Genes: unknown gene

14. Dihydroxy-acid dehydratase (2,3-dihydroxy-3-methylpentanoate) (DHAD2), EC 4.2.1.9
   (R)-2,3-Dihydroxy-3-methylpentanoate -> 3-methyl-2-oxopentanoate + H2O  (cytosol)
   Genes: g.244739.CDS.4219 or g.244739.CDS.3358 or g.244739.CDS.3812

15. 3 hydroxyisobutyrate dehydrogenase (HIBD)
   3-hydroxy-2-methylpropanoate + NAD+ -> 2-methyl-3-oxopropanoate + H+ + NADH  (cytosol)
   Genes: g.244739.CDS.1768 or (g.244739.CDS.3032 or g.244739.CDS.2627 or g.244739.CDS.3137) or g.244739.CDS.1768

16. 3-isopropylmalate dehydrogenase (EC 1.1.1.85) (IPMDr)
   3-Carboxy-2-hydroxy-4-methylpentanoate + NAD+ <-> 3-Carboxy-4-methyl-2-oxopentanoate + H+ + NADH  (cytosol)
   Genes: g.244739.CDS.1037 or g.244739.CDS.1037

17. 2-Oxo-4-methyl-3-carboxypentanoate decarboxylation (OMCDC), EC 1.1.1.85
   3-Carboxy-4-methyl-2-oxopentanoate + H+ -> 4-methyl-2-oxopentanoate + CO2  (cytosol)
   Genes: g.244739.CDS.1037

18. 3-isopropylmalate dehydratase (IPPMIa), EC 4.2.1.33
   3-Carboxy-2-hydroxy-4-methylpentanoate <-> 2-Isopropylmaleate + H2O  (cytosol)
   Genes: g.244739.CDS.1874 or g.244739.CDS.1829 or (g.244739.CDS.1874 and g.244739.CDS.1829)

19. 2-isopropylmalate hydratase (IPPMIb), EC 4.2.1.33
   2-Isopropylmaleate + H2O <-> 3-Carboxy-3-hydroxy-4-methylpentanoate  (cytosol)
   Genes: g.244739.CDS.1874 or g.244739.CDS.1829 or (g.244739.CDS.1829 and g.244739.CDS.1874)

20. ketol-acid reductoisomerase (2,3-dihydroxy-3-methylbutanoate) (KARA1), EC 1.1.1.383, 1.1.1.86
   (R)-2,3-Dihydroxy-3-methylbutanoate + NADP+ <-> (S)-2-Acetolactate + H+ + NADPH  (cytosol)
   Genes: g.244739.CDS.3885 or g.244739.CDS.3885

21. 2-Acetolactate pyruvate-lyase (carboxylating) (ACLS_b), EC 2.2.1.6
   (S)-2-Acetolactate + Thiamine diphosphate <-> Hydroxy ethyl Thiamin diphosphate + pyruvate  (cytosol)
   Genes: (g.244739.CDS.3307 or g.244739.CDS.1860 or g.244739.CDS.3707) and (g.244739.CDS.1743 or g.244739.CDS.3015 or g.244739.CDS.2950)

22. (S)-2-Aceto-2-hydroxybutanoate pyruvate-lyase (carboxylating) (ACHBPL)
   2-Oxobutanoate + Hydroxy ethyl Thiamin diphosphate <-> (S)-2-Aceto-2-hydroxybutanoate + Thiamine diphosphate  (cytosol)
   Genes: (g.244739.CDS.1743 or g.244739.CDS.2950 or g.244739.CDS.3015) and (g.244739.CDS.1860 or g.244739.CDS.3307 or g.244739.CDS.3707)

23. pyruvatethiamin diphosphate acetaldehydetransferase (ACLS_a)
   H+ + pyruvate + Thiamine diphosphate -> CO2 + Hydroxy ethyl Thiamin diphosphate  (cytosol)
   Genes: g.244739.CDS.2176 or ((g.244739.CDS.3015 or g.244739.CDS.2950 or g.244739.CDS.1743) and (g.244739.CDS.3307 or g.244739.CDS.1860 or g.244739.CDS.3707)) or g.244739.CDS.1266 or g.244739.CDS.2176

24. Lipoamide synthase (LPAMS)
   S-Acetyldihydrolipoamide + Thiamine diphosphate -> Hydroxy ethyl Thiamin diphosphate + lipoamide  (cytosol)
   Genes: g.244739.CDS.1266

25. (S)-2-Acetolactate isomerase (ALACI)
   (S)-2-Acetolactate <-> 2-Oxo-3-hydroxyisovalerate  (cytosol)
   Genes: g.244739.CDS.3885

26. ketol-acid reductoisomerase (2,3-dihydroxy-3-methylbutanoate) (KARA3)
   (R)-2,3-Dihydroxy-3-methylbutanoate + NADP+ <-> 2-Oxo-3-hydroxyisovalerate + H+ + NADPH  (cytosol)
   Genes: g.244739.CDS.3885 or g.244739.CDS.3885

27. 2-Methylacetyl-CoA thiolase (MACCOAT), EC 2.3.1.16, 2.3.1.9
   2-methylacetoacetyl-CoA(4-) + CoA -> Acetyl-CoA + Propanoyl-CoA  (cytosol)
   Genes: g.244739.CDS.3093 or g.244739.CDS.2761 or g.244739.CDS.2417